SRR9222053.asm1 (Gibbons-Lab/2021_microbiome_course_data): Carbohydrate Metabolism
Organism: an organism or community that the file does not name
11 reactions and 10 genes.
The model file names no subsystems; reactions are grouped by the subsystem or pathway that their identifiers have in BiGG, VMH, KEGG or MetaCyc, so a group may be only a fragment of its pathway.

- H2O + Lactose-6-phosphate ⇌ D-Galactose 6-phosphate + Beta-D-Glucose in the cytosol. 6-phospho-beta-galactosidase, encoded by k141_672_142.
- ATP + Beta-D-Glucose → ADP + Beta D glucose 6 phosphate + H+ in the cytosol. ATP D-glucose 6-phosphotransferase, encoded by k141_554_14.
- D-Glucose ⇌ Beta-D-Glucose in the cytosol. Alpha-D-Glucose 1-epimerase, encoded by k141_195_33.
- Arbutin 6-phosphate + H2O → Beta D glucose 6 phosphate + Hydroquinone in the cytosol. Arbutin 6-phosphate glucohydrolase, encoded by k141_177_65.
- (S)-2-Acetolactate + H+ → R Acetoin + CO2 in the cytosol. Acetolactate decarboxylase (EC 4.1.1.5), encoded by k141_332_41.
- N-Acetyl-D-mannosamine + ATP → N-Acetyl-D-mannosamine 6-phosphate + ADP + H+ in the cytosol. N-acetyl-D-mannosamine kinase, encoded by k141_256_11.
- Alpha D-glucose ⇌ D-Glucose in the cytosol. Aldose 1-epimerase (EC 5.1.3.3), encoded by k141_195_33.
- ATP + D-Glucose → ADP + D-Glucose 6-phosphate + H+ in the cytosol. Hexokinase (D-glucose:ATP), encoded by k141_554_14.
- ATP + Deamino-NAD+ + Ammonium → AMP + Nicotinamide adenine dinucleotide + Diphosphate + H+ in the cytosol. NAD synthase (nh3), encoded by k141_193_29.
- 2-Phosphoglycolate + H2O → Glycolate + Phosphate in the cytosol. Phosphoglycolate phosphatase, encoded by k141_672_153.
- ATP + D-Tagatose 6-phosphate → ADP + D-Tagatose 1,6-biphosphate + H+ in the cytosol. Tagatose-6-phosphate kinase, encoded by k141_672_137 and k141_672_138.